One subsystem of 2702.457 (emmamglass/bacterialvaginosis_interactions), a genome-scale metabolic model of Gardnerella vaginalis: 3 reactions and 1 gene.
The model file names no subsystems; reactions are grouped by the subsystem or pathway that their identifiers have in BiGG, VMH, KEGG or MetaCyc, so a group may be only a fragment of its pathway.
Identifiers like gva:HMPREF0424_0615 are KEGG genes, often of other species, which seem to stand in for this genome's matching genes.

1. rxn04673, EC 2.5.1.-
   1-4-Dihydroxy-2-naphthoate + Phytyl diphosphate → Demethylphylloquinone + CO2 + PPi + 2 H+  (cytosol)
   Genes: gva:HMPREF0424_0615

2. 3-(4-hydroxyphenyl)lactate hydro-lyase (4-coumarate-forming), EC 4.2.1.-
   (R)-3-(4-Hydroxyphenyl)lactate ⇌ 4-Coumarate + H2O  (cytosol)

3. L-Tyrosine:2-oxoglutarate aminotransferase, EC 2.6.1.1, 2.6.1.5, 2.6.1.57
   2-Oxoglutarate + L-Tyrosine ⇌ L-Glutamate + p-hydroxyphenylpyruvate  (cytosol)

Subsystem: Ubiquinone and other terpenoid-quinone biosynthesis